A KEGG organism pathway
Organism: Neisseria mucosa ATCC 19696 (Prokaryotes > Bacteria > Betaproteobacteria > Neisseria)
Derived from the reference map by orthology, which does not show that the pathway is active here.

[Reaction sequence 1]
1) L-Aspartate => 4-Phospho-L-aspartate. ATP + L-Aspartate <=> ADP + 4-Phospho-L-aspartate (R00480, EC 2.7.2.4). Catalysed by aspartate kinase: NM96_02275.
2) 4-Phospho-L-aspartate => L-Aspartate 4-semialdehyde. L-Aspartate 4-semialdehyde + Orthophosphate + NADP+ <=> 4-Phospho-L-aspartate + NADPH + H+ (R02291, EC 1.2.1.11). Catalysed by aspartate-semialdehyde dehydrogenase: asd (NM96_09410).
3) L-Aspartate 4-semialdehyde <=> L-Homoserine. L-Homoserine + NAD+ <=> L-Aspartate 4-semialdehyde + NADH + H+ (R01773, EC 1.1.1.3). Catalysed by homoserine dehydrogenase: NM96_06195. Alternatively: L-Homoserine + NADP+ <=> L-Aspartate 4-semialdehyde + NADPH + H+ (R01775, EC 1.1.1.3). Catalysed by homoserine dehydrogenase: NM96_06195.
4) L-Homoserine => O-Phospho-L-homoserine. ATP + L-Homoserine <=> ADP + O-Phospho-L-homoserine (R01771, EC 2.7.1.39). Catalysed by homoserine kinase type II: thrB (NM96_01330).
5) O-Phospho-L-homoserine => L-Threonine. O-Phospho-L-homoserine + H2O <=> L-Threonine + Orthophosphate (R01466, EC 4.2.3.1). Catalysed by threonine synthase: NM96_06115.

[Reaction sequence 2]
1) Glycine + Lipoylprotein <=> [Protein]-S8-aminomethyldihydrolipoyllysine + CO2 (R03425, EC 1.4.4.2). Catalysed by glycine cleavage system P protein (glycine dehydrogenase): gcvP (NM96_01115).
2) [Protein]-S8-aminomethyldihydrolipoyllysine + Tetrahydrofolate <=> Dihydrolipoylprotein + 5,10-Methylenetetrahydrofolate + Ammonia (R04125, EC 2.1.2.10). Catalysed by glycine cleavage system T protein (aminomethyltransferase): gcvT (NM96_01100).
3) Dihydrolipoylprotein => Lipoylprotein. Dihydrolipoylprotein + NAD+ <=> Lipoylprotein + NADH + H+ (R03815, EC 1.8.1.4). Catalysed by dihydrolipoyl dehydrogenase: lpdA (NM96_04030), lpdA (NM96_06930), NM96_08060.
4) From the substrate of step 2: Glycine + Tetrahydrofolate => Ammonia + 5,10-Methylenetetrahydrofolate. Glycine + Tetrahydrofolate + NAD+ <=> 5,10-Methylenetetrahydrofolate + Ammonia + CO2 + NADH + H+ (R01221, EC 1.4.1.27). Catalysed by glycine cleavage system P protein (glycine dehydrogenase): gcvP; dihydrolipoyl dehydrogenase: lpdA, NM96_08060; glycine cleavage system T protein (aminomethyltransferase): gcvT; glycine cleavage system H protein: gcvH (NM96_01105).

[Reaction sequence 3 (genes listed for only part of it)]
1) 3-Phospho-D-glycerate <=> 3-Phosphonooxypyruvate. Reaction R01513. No gene is listed for this step.
2) 3-Phosphonooxypyruvate <=> O-Phospho-L-serine. O-Phospho-L-serine + 2-Oxoglutarate <=> 3-Phosphonooxypyruvate + L-Glutamate (R04173, EC 2.6.1.52). Catalysed by phosphoserine aminotransferase: NM96_07215.
3) O-Phospho-L-serine => L-Serine. O-Phospho-L-serine + H2O <=> L-Serine + Orthophosphate (R00582, EC 3.1.3.3). Catalysed by phosphoserine phosphatase: serB (NM96_01035).

[Further reactions]
  Glycine <=> L-Serine. 5,10-Methylenetetrahydrofolate + Glycine + H2O <=> Tetrahydrofolate + L-Serine (R00945, EC 2.1.2.1). Catalysed by glycine hydroxymethyltransferase: glyA (NM96_06175).
  L-Serine => Pyruvate. L-Serine <=> Pyruvate + Ammonia (R00220, EC 4.3.1.17, 4.3.1.19). Catalysed by L-serine dehydratase: NM96_10610; threonine dehydratase: ilvA (NM96_03830).
  L-Allothreonine => L-2-Amino-3-oxobutanoic acid. L-Allothreonine + NADP+ <=> L-2-Amino-3-oxobutanoic acid + NADPH + H+ (R10851, EC 1.1.1.381). Catalysed by 3-hydroxy acid dehydrogenase / malonic semialdehyde reductase: NM96_05990.
  L-Threonine => 2-Oxobutanoate. L-Threonine <=> 2-Oxobutanoate + Ammonia (R00996, EC 4.3.1.19). Catalysed by threonine dehydratase: ilvA.
  L-Serine <=> D-Serine (R00589, EC 5.1.1.10). Catalysed by amino-acid racemase: NM96_04120.
  L-Serine => Phosphatidylserine. CDP-diacylglycerol + L-Serine <=> CMP + Phosphatidylserine (R01800, EC 2.7.8.8). Catalysed by CDP-diacylglycerol---serine O-phosphatidyltransferase: pssA (NM96_02445).
  L-Serine => L-Tryptophan. L-Serine + Indoleglycerol phosphate <=> L-Tryptophan + D-Glyceraldehyde 3-phosphate + H2O (R02722, EC 4.2.1.20). Catalysed by tryptophan synthase alpha chain: NM96_01705; tryptophan synthase beta chain: trpB (NM96_08085).
  D-Glycerate <=> Hydroxypyruvate. D-Glycerate + NAD+ <=> Hydroxypyruvate + NADH + H+ (R01388, EC 1.1.1.29). Catalysed by glycerate dehydrogenase: NM96_11420.
  2-Phospho-D-glycerate <=> 3-Phospho-D-glycerate (R01518, EC 5.4.2.11). Catalysed by 2,3-bisphosphoglycerate-dependent phosphoglycerate mutase: NM96_08460.

The pathway described above: Glycine, serine and threonine metabolism - Neisseria mucosa ATCC 19696
KEGG pathway nmj00260
Class: Metabolism > Amino acid metabolism

[Modules complete in this genome]
  Threonine biosynthesis, aspartate => homoserine => threonine (M00018)
  Glycine cleavage system (M00621)
